Inositol phosphate metabolism in Klebsiella pneumoniae pneumoniae MGH78578
Subsystem of AGORA 1.03 Klebsiella pneumoniae pneumoniae MGH78578, a genome-scale metabolic model of Klebsiella pneumoniae pneumoniae MGH78578. It holds 9 reactions and 11 genes.

reaction | equation | compartment | EC | gene rule | PMID
Myo-Inositol 1-Phosphatase | H2O + 1D-myo-inositol 1-phosphate(2-) → myo-inositol + phosphate | cytosol | 3.1.3.25 | 272620.3.peg.2872 or 272620.3.peg.4471 or 272620.3.peg.649 | -
inositol 2 dehydrogenase | myo-inositol + NAD+ → 2-Inosose + H+ + NADH | cytosol | 1.1.1.18 | 272620.3.peg.509 and 272620.3.peg.511 | -
2-Inosose dehydratase | 2-Inosose → D-2,3-Diketo 4-deoxy-epi-inositol + H2O | cytosol | 4.2.1.44 | 272620.3.peg.1806 or 272620.3.peg.4692 or 272620.3.peg.508 | -
D-2,3-Diketo 4-deoxy-epi-inositol dehydratase | D-2,3-Diketo 4-deoxy-epi-inositol + H2O → 2-deoxy-5-keto-D-gluconic acid + H+ | cytosol | 3.7.1 | 272620.3.peg.4689 | -
5-deoxy-glucuronate isomerase (EC 5.3.1.-) | 5-Deoxy glucuronic acid ⇌ 2-deoxy-5-keto-D-gluconic acid | cytosol | - | 272620.3.peg.4686 | -
2-Deoxy-5-Keto-D-gluconate kinase | ATP + 2-deoxy-5-keto-D-gluconic acid → ADP + 6-phosphonato-5-dehydro-2-deoxy-D-gluconate(3-) + H+ | cytosol | 2.7.1.92 | 272620.3.peg.4686 and 272620.3.peg.4688 | -
D-2,3-Dikety 4-deoxy-epi-inisitol dehydratase | D-2,3-Diketo 4-deoxy-epi-inositol + H2O → 5-Deoxy glucuronic acid + H+ | cytosol | - | 272620.3.peg.4689 | -
Myo-Inositol 3-Phosphatase | H2O + 1D-myo-inositol 3-phosphate(2-) → myo-inositol + phosphate | cytosol | 3.1.3.25 | 272620.3.peg.2872 or 272620.3.peg.4471 or 272620.3.peg.649 | -
Myo-Inositol 4-Phosphatase | H2O + 1D-myo-inositol 4-phosphate(2-) → myo-inositol + phosphate | cytosol | 3.1.3.25 | 272620.3.peg.2872 or 272620.3.peg.4471 or 272620.3.peg.649 | -